GCA_900475675.1 (dienerlab/2026_strain_course): 3,4,6-trichlorocatechol degradation
Organism: an organism or community that the file does not name
3 reactions and 2 genes.

1. 3-oxoadipate:NAD+ oxidoreductase, EC 1.3.1.32
   H+ + NADH + Maleylacetate => NAD + 3-Oxoadipate  (cytosol)
   Genes: LS483403_1_545 or LS483403_1_648
   KEGG R02988; MetaNetX MNXR107871

2. 3-oxoadipate:NADP+ oxidoreductase, EC 1.3.1.32
   H+ + NADPH + Maleylacetate => NADP + 3-Oxoadipate  (cytosol)
   Genes: LS483403_1_545 or LS483403_1_648
   KEGG R02989; MetaNetX MNXR107872

3. maleylacetate reductase, EC 1.3.1.32
   H+ + NADH + 5-Methylmaleylacetate => NAD + 2-Methyl-3-oxoadipate  (cytosol)
   Genes: LS483403_1_545 or LS483403_1_648